One subsystem of AGORA2 Haemophilus parainfluenzae HK262, a genome-scale metabolic model of Haemophilus parainfluenzae HK262, version 2.01: 15 reactions and 8 genes.
Reactions are grouped by the subsystem they have in other AGORA2 strains.

- L-alanine + H+ + Pimeloyl-CoA ⇌ 8-Amino-7-oxononanoate + CO2 + CoA in the cytoplasm. 8-amino-7-oxononanoate synthase (EC 2.3.1.47), no gene assigned.
- 8-Amino-7-oxononanoate + S-Adenosyl-L-methionine ⇌ S-Adenosyl-4-methylthio-2-oxobutanoate + 7,8-Diaminononanoate in the cytoplasm. adenosylmethionine-8-amino-7-oxononanoate transaminase (EC 2.6.1.62), encoded by 1095745.3.1345.peg.
- ATP + CO2 + 7,8-Diaminononanoate → ADP + Dethiobiotin + 3 H+ + phosphate in the cytoplasm. dethiobiotin synthase (EC 6.3.3.3), encoded by 1095745.3.1341.peg or 1095745.3.435.peg.
- S-Adenosyl-L-methionine + Dethiobiotin + Sulfur → Biotin + 5-Deoxyadenosine + H+ + L-methionine in the cytoplasm. Biotin synthase (EC 2.8.1.6), encoded by 1095745.3.1088.peg.
- Holocarboxylase (biotin covalent bound to Lys residue of apoC) + ATP + Bicarbonate → ADP + Carboxybiotin-carboxyl-carrier protein + H+ + phosphate in the cytoplasm. biotin-carboxyl-carrier-protein:carbon-dioxide ligase (ADP-forming), encoded by (unknown gene and HMPREF1118_RS04135 and unknown gene and HMPREF1118_RS04130) or WP_005697549.1.
- S-Adenosyl-L-methionine + Malonyl-CoA → S-Adenosyl-L-homocysteine + Malonyl-CoA methyl ester in the cytoplasm. Malonyl-CoA methyltransferase BioC (EC 2.1.1.197), no gene assigned.
- H+ + Malonyl-[acyl-carrier protein] + Malonyl-CoA methyl ester → 3-ketoglutaryl-ACP methyl ester + CO2 + CoA in the cytoplasm. Malonyl-CoA condensation catalyzed by FabH, no gene assigned.
- 3-ketoglutaryl-ACP methyl ester + H+ + NADPH → 3-hydroxyglutaryl-ACP methyl ester + NADP+ in the cytoplasm. 3-ketoacyl-ACP-reductase (FabG), no gene assigned.
- 3-hydroxyglutaryl-ACP methyl ester → Enoylglutaryl-ACP methyl ester + H2O in the cytoplasm. 3-hydroxyacyl-ACP-dehydratase (FabZ), no gene assigned.
- Enoylglutaryl-ACP methyl ester + H+ + NADPH → Glutaryl-ACP methyl ester + NADP+ in the cytoplasm. Enoyl-ACP-reductase (FabI), no gene assigned.
- Glutaryl-ACP methyl ester + H+ + Malonyl-[acyl-carrier protein] → 3-ketopimeloyl-ACP methyl ester + acyl carrier protein + CO2 in the cytoplasm. Glutaryl-ACP condensation catalyzed by FabB or FabF, no gene assigned.
- 3-ketopimeloyl-ACP methyl ester + H+ + NADPH → 3-hydroxypimeloyl-ACP methyl ester + NADP+ in the cytoplasm. 3-ketoacyl-ACP-reductase (FabG), no gene assigned.
- 3-hydroxypimeloyl-ACP methyl ester → Enoylpimeloyl-ACP methyl ester + H2O in the cytoplasm. 3-hydroxyacyl-ACP-dehydratase (FabZ), no gene assigned.
- Enoylpimeloyl-ACP methyl ester + H+ + NADPH → NADP+ + Pimeloyl-ACP methyl ester in the cytoplasm. Enoyl-ACP-reductase (FabI), no gene assigned.
- H2O + Pimeloyl-ACP methyl ester → H+ + methanol + Pimeloyl-ACP in the cytoplasm. Cleavage of ester from pimeloyl-ACP methyl ester (BioH) (EC 3.1.1.85), encoded by 1095745.3.1343_7.peg.

Genes: 1095745.3.1345.peg, HMPREF1118_RS04135, HMPREF1118_RS04130, WP_005697549.1, 1095745.3.1088.peg, 1095745.3.1341.peg, 1095745.3.435.peg, 1095745.3.1343_7.peg

Subsystem: Biotin metabolism